One subsystem of AGORA2 Staphylococcus aureus subsp aureus JKD6159, a genome-scale metabolic model of Staphylococcus aureus subsp aureus JKD6159, version 2.01: 10 reactions and 10 genes.

1. glutamate-1-semialdehyde aminotransferase, EC 5.4.3.8
   L-Glutamate 1-semialdehyde <-> 5-Amino-4-oxopentanoate  (cytosol)
   Genes: SAA6159_RS09685 or SAA6159_RS08430

2. Porphobilinogen Synthase, EC 4.2.1.24
   2 5-Amino-4-oxopentanoate -> 2 H2O + H+ + Porphobilinogen  (cytosol)
   Genes: SAA6159_RS08435

3. Hydroxymethylbilane Synthase, EC 2.5.1.61, 4.3.1.8
   H2O + 4 Porphobilinogen -> Hydroxymethylbilane + 4 Ammonium  (cytosol)
   Genes: SAA6159_RS08445

4. Uroporphyrinogen-Iii Synthase, EC 4.2.1.75
   Hydroxymethylbilane -> H2O + Uroporphyrinogen III  (cytosol)
   Genes: SAA6159_RS08440

5. Uroporphyrinogen Decarboxylase (Uroporphyrinogen Iii), EC 4.1.1.37
   4 H+ + Uroporphyrinogen III -> 4 CO2 + Coproporphyrinogen III  (cytosol)
   Genes: SAA6159_RS09385

6. Coproporphyrinogen Oxidase (O2 Required), EC 1.3.3.3
   Coproporphyrinogen III + 2 H+ + O2 -> 2 CO2 + 2 H2O + Protoporphyrinogen IX  (cytosol)
   Genes: SAA6159_RS08045

7. protoporphyrin hydrolase, EC 1.3.3.4
   3 O2 + 2 Protoporphyrinogen IX -> 6 H2O + 2 Protoporphyrin  (cytosol)
   Genes: SAA6159_RS09375

8. Ferrochelatase, Cytosol
   Fe2+ + Protoporphyrin -> 2 H+ + Protoheme  (cytosol)
   Genes: SAA6159_RS09380

9. Heme O synthase, EC 2.5.1.-
   Farnesyl diphosphate + H2O + Protoheme -> Heme O + Diphosphate  (cytosol)
   Genes: SAA6159_RS05155

10. uroporphyrinogen decarboxylase (uroporphyrinogen I), EC 4.1.1.37
   UroporphyrinogenI + 4 H+ -> 4 CO2 + Coproporphyrinogen I  (cytosol)
   Genes: SAA6159_RS09385

Subsystem: Heme synthesis